Caprolactam degradation in Bordetella holmesii
Subsystem of 35814.53 (emmamglass/ProbioticsAndWomensHealth), a genome-scale metabolic model of Bordetella holmesii. It holds 3 reactions and 8 genes.
The model file names no subsystems; reactions are grouped by the subsystem or pathway that their identifiers have in BiGG, VMH, KEGG or MetaCyc, so a group may be only a fragment of its pathway.
Gene identifiers with a prefix, such as lmoi:VV02_08280, appear to be sequence matches in KEGG and can belong to other species.

1. epsilon-Caprolactone lactonohydrolase (rxn02663_c), EC 3.1.1.-, 3.1.1.17
   2-Oxepanone + H2O => 6-Hydroxyhexanoate + H+  (cytosol)
   Genes: lmoi:VV02_08280 or kphy:AOZ06_24390 or aaa:Acav_4662 or lmoi:VV02_16325

2. N-cyclohexylformamide hydro-lyase (rxn04023_c), EC 4.2.1.103
   N-Cyclohexylformamide + H+ <=> Cyclohexyl isocyanide + H2O  (cytosol)
   Genes: ecog:FIV45_01405 or tgr:Tgr7_1680 or afi:Acife_1491

3. dicarboxylate acyl-coa dehydrogenase (c6:0) (rxn04752_c), EC 1.3.99.-
   FADH2 + 5-Carboxy-2-pentenoyl-CoA => Adipyl-CoA + FAD  (cytosol)
   Genes: bhm:D558_1770

Genes: lmoi:VV02_08280, kphy:AOZ06_24390, aaa:Acav_4662, lmoi:VV02_16325, ecog:FIV45_01405, tgr:Tgr7_1680, afi:Acife_1491, bhm:D558_1770